Bifidobacterium longum infantis ATCC 15697 (SysBioengLab/iLR578): Reactions with no subsystem
Organism: Bifidobacterium longum subsp. infantis
3 reactions and 9 genes.

1. ATP synthase (four protons for one ATP) (ATPS4), EC 3.6.3.14
   ADP [cytosol] + 4 H+ [extracellular space] + phosphate [cytosol] -> ATP [cytosol] + H2O [cytosol] + 3 H+ [cytosol]
   Genes: Blon_0303 and Blon_0304 and Blon_0305 and Blon_0306 and Blon_0307 and Blon_0308 and Blon_0309 and Blon_0310

2. Ferricytochrome-c:Fe2+ oxidoreductase (FICYTCOX), EC 1.9.99.1
   Fe2+ + Ferricytochrome c -> Fe3+ + Ferrocytochrome C  (cytosol)

3. ferredoxin oxidoreductase (FRDOr), EC 1.18.1.2
   Reduced ferredoxin + NADP+ <-> Oxidized ferredoxin + H+ + NADPH  (cytosol)
   Genes: Blon_0116

Genes: Blon_0303, Blon_0304, Blon_0305, Blon_0306, Blon_0307, Blon_0308, Blon_0309, Blon_0310, Blon_0116